MAGs_co_8030 (ParkinsonLab/ChickenGIT_modeling): Bifidobacterium shunt
Organism: an organism or community that the file does not name
4 reactions and 4 genes.

- 2-Phospho-D-glycerate ⇌ H2O + Phosphoenolpyruvate in the cytosol. 2-phospho-D-glycerate hydro-lyase (phosphoenolpyruvate-forming) (EC 4.2.1.11), encoded by MAGs_co_8030_fna62_6882_8087.
- 2-Phospho-D-glycerate ⇌ 3-Phosphoglycerate in the cytosol. 2-Phospho-D-glycerate 2,3-phosphomutase (EC 5.4.2.12), encoded by MAGs_co_8030_fna21_4105_2873 or MAGs_co_8030_fna34_4388_3159.
- ATP + 3-Phosphoglycerate ⇌ ADP + 1,3-Bisphospho-D-glycerate in the cytosol. ATP:3-phospho-D-glycerate 1-phosphotransferase (EC 2.7.2.3), encoded by MAGs_co_8030_fna29_5724_4525.
- 3-Phospho-D-erythronate ⇌ H2O + Phosphoenol-4-deoxy-3-tetrulosonate in the cytosol. 3-Phospho-D-erythronate hydro-lyase (EC 4.2.1.11), encoded by MAGs_co_8030_fna62_6882_8087.